# De Novo Triacylglycerol Biosynthesis TG(22:0/22:0/a-17:0) (SMP0102569, PW103609)

Organism: Mus musculus
Category: Metabolic
Propagated by homology from PW037188

## Summary
A triglyceride (TG, triacylglycerol, TAG, or triacylglyceride) is an ester derived from glycerol and three fatty acids. Triglycerides are the main constituents of body fat in humans and other animals, as well as vegetable fat. They are also present in the blood to enable the bidirectional transference of adipose fat and blood glucose from the liver, and are a major component of human skin oils (Wikipedia). De novo biosynthesis of triglycerides is also known as the phosphatidic acid pathway, and it is mainly associated with the liver and adipose tissue. All membrane-localized enzymes are coloured dark green in the image. First, dihydroxyacetone phosphate (or glycerone phosphate) from glycolysis is used by the cytosolic enzyme glycerol-3-phosphate dehydrogenase [NAD(+)] to synthesize sn-glycerol 3-phosphate. Second, the mitochondrial outer membrane enzyme glycerol-3-phosphate acyltransferase esterifies an acyl-group to the sn-1 position of sn-glycerol 3-phosphate to form 1-acyl-sn-glycerol 3-phosphate (lysophosphatidic acid or LPA). The next three steps are localized to the endoplasmic reticulum membrane. The enzyme 1-acyl-sn-glycerol-3-phosphate acyltransferase converts LPA into phosphatidic acid (1,2-diacyl-sn-glycerol 3-phosphate) by esterifying an acyl-group to the sn-2 position of the glycerol backbone. Next, magnesium-dependent phosphatidate phosphatase catalyzes the conversion of phosphatidic acid into diacylglycerol. Last, the enzyme diacylglycerol O-acyltransferase synthesizes triacylglycerol from diacylglycerol and a fatty acyl-CoA.

## Steps
1. NADH + Dihydroxyacetone phosphate + Hydrogen Ion => NAD + Glycerol 3-phosphate; catalysed by Glycerol-3-phosphate dehydrogenase [NAD(+)], cytoplasmic (Gpd1)
2. Docosanoyl-CoA + Glycerol 3-phosphate => Coenzyme A + LPA(22:0/0:0); catalysed by Glycerol-3-phosphate acyltransferase 1, mitochondrial (Gpam)
3. Transport: LPA(22:0/0:0) [Mitochondrial Outer Membrane] => LPA(22:0/0:0) [Endoplasmic Reticulum Membrane]
4. Docosanoyl-CoA + LPA(22:0/0:0) => Coenzyme A + PA(22:0/22:0); catalysed by 1-acyl-sn-glycerol-3-phosphate acyltransferase beta (Agpat2)
5. PA(22:0/22:0) + Water => DG(22:0/22:0/0:0) + Phosphate; catalysed by Phosphatidate phosphatase LPIN1 (Lpin1)
6. Anteisoheptadecanoyl-CoA + DG(22:0/22:0/0:0) => Coenzyme A + TG(22:0/22:0/a-17:0); catalysed by Diacylglycerol O-acyltransferase 1 (Dgat1)

## Linked pathways
Glycolysis via Dihydroxyacetone phosphate

## Proteins
Diacylglycerol O-acyltransferase 1 (Dgat1, Q9Z2A7); Glycerol-3-phosphate acyltransferase 1, mitochondrial (Gpam, Q61586); Phosphatidate phosphatase LPIN1 (Lpin1, Q91ZP3); 1-acyl-sn-glycerol-3-phosphate acyltransferase beta (Agpat2, Q8K3K7); Glycerol-3-phosphate dehydrogenase [NAD(+)], cytoplasmic (Gpd1, P13707)

## Metabolites
Anteisoheptadecanoyl-CoA; Coenzyme A; DG(22:0/22:0/0:0); Dihydroxyacetone phosphate; Docosanoyl-CoA; Glycerol 3-phosphate; Hydrogen Ion; LPA(22:0/0:0); NAD; NADH; PA(22:0/22:0); Phosphate; TG(22:0/22:0/a-17:0); Water

## References
PMID 8944226